Alanine and Aspartate Metabolism in Escherichia coli str. Sanji (genome 1441627.14)
Subsystem of BiGGr 1441627_14, a genome-scale metabolic model of Escherichia coli str. Sanji (genome 1441627.14). It holds 8 reactions and 12 genes.
The model file names no subsystems; reactions are grouped by the subsystem or pathway that their identifiers have in BiGG, VMH, KEGG or MetaCyc, so a group may be only a fragment of its pathway.

- L-alanine <=> D-alanine in the cytosol. alanine racemase (EC 5.1.1.1), encoded by CNLHDLOB_01284 or CNLHDLOB_04238.
- 2-oxoglutarate(2-) + L-alanine <=> L-glutamate(1-) + pyruvate in the cytosol. L-alanine transaminase (EC 2.6.1.2), encoded by CNLHDLOB_02353 or CNLHDLOB_02429.
- 2-oxoglutarate(2-) + L-aspartate(1-) <=> L-glutamate(1-) + oxaloacetate(2-) in the cytosol. aspartate transaminase (EC 2.6.1.1), encoded by CNLHDLOB_00991 or CNLHDLOB_04239.
- L-asparagine + H2O => L-aspartate(1-) + ammonium in the periplasm. L-asparaginase (EC 3.5.1.1, 3.5.1.38, 3.5.5.4), encoded by CNLHDLOB_02991.
- L-aspartate(1-) => fumarate(2-) + ammonium in the cytosol. L-aspartase (EC 4.3.1.1), encoded by CNLHDLOB_04403.
- L-asparagine + H2O => L-aspartate(1-) + ammonium in the cytosol. L-asparaginase (EC 3.5.1.1, 3.5.1.38, 3.5.5.4), encoded by CNLHDLOB_01815 or CNLHDLOB_00890.
- L-aspartate(1-) + ATP(4-) + ammonium => adenosine 5'-monophosphate(2-) + L-asparagine + hydron + diphosphate(3-) in the cytosol. asparagine synthetase (EC 6.3.1.1, 6.3.5.4), encoded by CNLHDLOB_03877 or CNLHDLOB_00732.
- L-aspartate(1-) + ATP(4-) + L-glutamine + H2O => adenosine 5'-monophosphate(2-) + L-asparagine + L-glutamate(1-) + hydron + diphosphate(3-) in the cytosol. asparagine synthase (glutamine-hydrolysing) (EC 6.3.5.4), encoded by CNLHDLOB_00732.